One subsystem of newOryzae (nachonase/corOryzae), a genome-scale metabolic model of an organism or community that the file does not name: 1 reaction.

Boundary reactions, extracellular, leaves the system: cordycepin.

Subsystem: Exchange reactions (artificial)